Pathway: Carbon fixation in photosynthetic organisms - Listeria monocytogenes R479a (serotype 1/2a)
KEGG pathway lmr00710
Organism: Listeria monocytogenes R479a (serotype 1/2a) (Prokaryotes > Bacteria > Bacilli > Listeria)
Genes are placed on KEGG's reference pathway by orthology. The organism may not use every step.
Class: Metabolism > Energy metabolism

Reductive pentose phosphate cycle (Calvin cycle) (module M00165, partly present)
(1) CO2 + D-Ribulose 1,5-bisphosphate => 3-Phospho-D-glycerate. Reaction R00024. No gene is listed for this step.
(2) 3-Phospho-D-glycerate => 3-Phospho-D-glyceroyl phosphate. ATP + 3-Phospho-D-glycerate <=> ADP + 3-Phospho-D-glyceroyl phosphate (R01512, EC 2.7.2.3). Catalysed by phosphoglycerate kinase: pgk (LMR479A_2583).
(3) 3-Phospho-D-glyceroyl phosphate => D-Glyceraldehyde 3-phosphate. D-Glyceraldehyde 3-phosphate + Orthophosphate + NAD+ <=> 3-Phospho-D-glyceroyl phosphate + NADH + H+ (R01061, EC 1.2.1.12). Catalysed by glyceraldehyde 3-phosphate dehydrogenase (phosphorylating): gapA (LMR479A_2584).
(4) D-Glyceraldehyde 3-phosphate <=> Glycerone phosphate (R01015, EC 5.3.1.1). Catalysed by triosephosphate isomerase (TIM): tpiA (LMR479A_0357), tpiA (LMR479A_2582).
(5) D-Glyceraldehyde 3-phosphate + Glycerone phosphate => D-Fructose 1,6-bisphosphate. D-Fructose 1,6-bisphosphate <=> Glycerone phosphate + D-Glyceraldehyde 3-phosphate (R01068, EC 4.1.2.13). Catalysed by fructose-bisphosphate aldolase, class II: LMR479A_0370, gatY (LMR479A_2245), LMR479A_2246.
(6) D-Fructose 1,6-bisphosphate => D-Fructose 6-phosphate. D-Fructose 1,6-bisphosphate + H2O <=> D-Fructose 6-phosphate + Orthophosphate (R00762, EC 3.1.3.11). Catalysed by fructose-1,6-bisphosphatase III: fbp (LMR479A_0848).
(7) D-Fructose 6-phosphate + D-Glyceraldehyde 3-phosphate <=> D-Erythrose 4-phosphate + D-Xylulose 5-phosphate (R01067, EC 2.2.1.1). Catalysed by transketolase: tkt (LMR479A_0353), LMR479A_1059, LMR479A_1060, tkt (LMR479A_1389), tkt (LMR479A_2796).
(8) D-Erythrose 4-phosphate + Glycerone phosphate => Sedoheptulose 1,7-bisphosphate. Sedoheptulose 1,7-bisphosphate <=> Glycerone phosphate + D-Erythrose 4-phosphate (R01829, EC 4.1.2.13). Catalysed by fructose-bisphosphate aldolase, class II: LMR479A_0370, gatY, LMR479A_2246.
(9) From the product of step 7: D-Erythrose 4-phosphate + D-Fructose 6-phosphate => Sedoheptulose 7-phosphate + D-Glyceraldehyde 3-phosphate. Sedoheptulose 7-phosphate + D-Glyceraldehyde 3-phosphate <=> D-Erythrose 4-phosphate + D-Fructose 6-phosphate (R08575, EC 2.2.1.2). Catalysed by transaldolase: ywjH (LMR479A_0354), ywjH (LMR479A_2880).
(10) From the product of step 8: Sedoheptulose 1,7-bisphosphate => Sedoheptulose 7-phosphate. Reaction R01845. No gene is listed for this step.
(11) Sedoheptulose 7-phosphate + D-Glyceraldehyde 3-phosphate <=> D-Ribose 5-phosphate + D-Xylulose 5-phosphate (R01641, EC 2.2.1.1). Catalysed by transketolase: tkt, LMR479A_1059, LMR479A_1060.
(12) D-Ribose 5-phosphate <=> D-Ribulose 5-phosphate (R01056, EC 5.3.1.6). Catalysed by ribose 5-phosphate isomerase A: rpiA (LMR479A_1001); ribose 5-phosphate isomerase B: rpiB (LMR479A_0356), rpiB (LMR479A_0505), rpiB (LMR479A_0755), ywlF (LMR479A_2798), ywlF (LMR479A_2810).
(13) From the product of step 11: D-Xylulose 5-phosphate => D-Ribulose 5-phosphate. D-Ribulose 5-phosphate <=> D-Xylulose 5-phosphate (R01529, EC 5.1.3.1). Catalysed by ribulose-phosphate 3-epimerase: LMR479A_0506, rpe (LMR479A_0512), rpe (LMR479A_0754), rpe (LMR479A_1928), rpe (LMR479A_2795), rpe (LMR479A_2797).
(14) D-Ribulose 5-phosphate => D-Ribulose 1,5-bisphosphate. Reaction R01523. No gene is listed for this step.

Further reactions
* Pyruvate => Phosphoenolpyruvate. ATP + Pyruvate + Orthophosphate <=> AMP + Phosphoenolpyruvate + Diphosphate (R00206, EC 2.7.9.1). Catalysed by pyruvate, orthophosphate dikinase: ppdK (LMR479A_1977).
